A KEGG organism pathway
Organism: Halomonas sp. MS1 (Prokaryotes > Bacteria > other Gammaproteobacteria > Halomonas)
Projected from a reference pathway through KEGG orthologs, so not all of it need apply to this organism.
Only part of this genome's gene assignments is listed here.

Reactions:
  5,10-Methylenetetrahydrofolate <=> 5,10-Methenyltetrahydrofolate. 5,10-Methylenetetrahydrofolate + NADP+ <=> 5,10-Methenyltetrahydrofolate + NADPH (R01220, EC 1.5.1.5). Catalysed by methylenetetrahydrofolate dehydrogenase (NADP+) / methenyltetrahydrofolate cyclohydrolase: folD (NF683_17310).
  5,10-Methenyltetrahydrofolate <=> 10-Formyltetrahydrofolate. 5,10-Methenyltetrahydrofolate + H2O <=> 10-Formyltetrahydrofolate + H+ (R01655, EC 3.5.4.9). Catalysed by methylenetetrahydrofolate dehydrogenase (NADP+) / methenyltetrahydrofolate cyclohydrolase: folD.
  Choline => Betaine aldehyde. Choline + Acceptor <=> Betaine aldehyde + Reduced acceptor (R01025, EC 1.1.99.1). Catalysed by choline dehydrogenase: betA (NF683_18500).
  L-Methionine => S-Adenosyl-L-methionine. Orthophosphate + Diphosphate + S-Adenosyl-L-methionine <=> ATP + L-Methionine + H2O (R00177, EC 2.5.1.6). Catalysed by S-adenosylmethionine synthetase: metK (NF683_07430).
  5-Methyltetrahydrofolate <=> Tetrahydrofolate. 5-Methyltetrahydrofolate + L-Homocysteine <=> Tetrahydrofolate + L-Methionine (R00946, EC 2.1.1.13). Catalysed by 5-methyltetrahydrofolate--homocysteine methyltransferase: metH (NF683_17015).
  Tetrahydrofolate <=> 5,10-Methylenetetrahydrofolate. [Protein]-S8-aminomethyldihydrolipoyllysine + Tetrahydrofolate <=> Dihydrolipoylprotein + 5,10-Methylenetetrahydrofolate + Ammonia (R04125, EC 2.1.2.10). Catalysed by glycine cleavage system T protein (aminomethyltransferase): gcvT (NF683_17385).
  5,10-Methylenetetrahydrofolate => 5-Methyltetrahydrofolate. 5-Methyltetrahydrofolate + NAD+ <=> 5,10-Methylenetetrahydrofolate + NADH + H+ (R07168, EC 1.5.1.54). Catalysed by methylenetetrahydrofolate reductase (NADH): metF (NF683_07445).
  5,10-Methenyltetrahydrofolate => Folinic acid. Folinic acid <=> 5,10-Methenyltetrahydrofolate + H2O (R02300, EC 2.1.2.10). Catalysed by glycine cleavage system T protein (aminomethyltransferase): gcvT.
  5,10-Methenyltetrahydrofolate => Tetrahydrofolate. 5'-Phosphoribosylglycinamide + 5,10-Methenyltetrahydrofolate + H2O <=> 5'-Phosphoribosyl-N-formylglycinamide + Tetrahydrofolate (R04326, EC 2.1.2.2). Catalysed by phosphoribosylglycinamide formyltransferase 1: purN (NF683_16145).
  10-Formyltetrahydrofolate => Tetrahydrofolate. 10-Formyltetrahydrofolate + H2O <=> Formate + Tetrahydrofolate (R00944, EC 3.5.1.10). Catalysed by formyltetrahydrofolate deformylase: purU (NF683_09340), purU (NF683_16265).
  10-Formyltetrahydrofolate <=> Tetrahydrofolate. 10-Formyltetrahydrofolate + 5'-Phosphoribosylglycinamide <=> Tetrahydrofolate + 5'-Phosphoribosyl-N-formylglycinamide (R04325, EC 2.1.2.2). Catalysed by phosphoribosylglycinamide formyltransferase 1: purN.
  10-Formyltetrahydrofolate <=> Tetrahydrofolate. 10-Formyltetrahydrofolate + 1-(5'-Phosphoribosyl)-5-amino-4-imidazolecarboxamide <=> Tetrahydrofolate + 1-(5'-Phosphoribosyl)-5-formamido-4-imidazolecarboxamide (R04560, EC 2.1.2.3). Catalysed by phosphoribosylaminoimidazolecarboxamide formyltransferase / IMP cyclohydrolase: purH (NF683_18010).

Other genes on the map:
  gcvP (NF683_17400): glycine cleavage system P protein (glycine dehydrogenase) [K00281; EC 1.4.4.2]
  lpdA (NF683_12755): dihydrolipoyl dehydrogenase [K00382; EC 1.8.1.4]
  gcvH (NF683_17395): glycine cleavage system H protein [K02437]

Name of this pathway: One carbon pool by folate - Halomonas sp. MS1
KEGG pathway hams00670
Class: Metabolism > Metabolism of cofactors and vitamins

Modules complete in this genome:
  Glycine cleavage system (M00621)
